Pathway: Ascorbate and aldarate metabolism - Serratia sp. NGAS9
KEGG pathway sern00053
Organism: Serratia sp. NGAS9 (Prokaryotes > Bacteria > Enterobacteria > Serratia)
Derived from the reference map by orthology, which does not show that the pathway is active here.
Only part of this genome's gene assignments is listed here.
Class: Metabolism > Carbohydrate metabolism

Reactions
- L-Gulonate <=> L-Gulono-1,4-lactone. L-Gulono-1,4-lactone + H2O <=> L-Gulonate (R02933, EC 3.1.1.17). Catalysed by gluconolactonase: GUC32_20225.
- 3-Dehydro-L-gulonate 6-phosphate => L-Xylulose 5-phosphate. 3-Dehydro-L-gulonate 6-phosphate + H+ <=> L-Xylulose 5-phosphate + CO2 (R07125, EC 4.1.1.85). Catalysed by 3-dehydro-L-gulonate-6-phosphate decarboxylase: ulaD (GUC32_20250).
- L-Ribulose 5-phosphate <=> D-Xylulose 5-phosphate (R05850, EC 5.1.3.4). Catalysed by L-ribulose-5-phosphate 4-epimerase: araD (GUC32_16380), araD (GUC32_20260).
- UDP-glucuronate <=> UDP-D-galacturonate (R01385, EC 5.1.3.6). Catalysed by UDP-glucuronate 4-epimerase: GUC32_13355.
- 3-Dehydro-L-gulonate => 3-Dehydro-L-gulonate 6-phosphate. 3-Dehydro-L-gulonate + ATP <=> 3-Dehydro-L-gulonate 6-phosphate + ADP (R07127, EC 2.7.1.53). Catalysed by L-xylulokinase: GUC32_16390.

Modules complete in this genome
- UDP-GlcA/GalA biosynthesis, UDP-Glc => UDP-GlcA => UDP-GalA (M00999)
